One subsystem of 380_genome (pavan-kumar-s/community_modelling), a genome-scale metabolic model of an organism or community that the file does not name: 4 reactions and 2 genes.

1. Ubiquinol:ferricytochrome-c oxidoreductase, EC 7.1.1.8, 1.10.2.2
   2 Cytochrome c3+ + QH2 => 2 H+ + 2 Cytochrome c2+ + Q  (cytosol)
   Genes: NODE_6_132999_134186 and NODE_9_65631_67019

2. cytochrome-c reductase (menaquinol 7: 3 protons), EC 7.1.1.8, 1.10.2.2
   H+ [cytosol] + 2 Cytochrome c3+ [cytosol] + mql7 [cytosol] <=> 2 Cytochrome c2+ [cytosol] + 3 H+ [extracellular space] + Menaquinone 7 [cytosol]
   Genes: NODE_6_132999_134186 and NODE_9_65631_67019

3. ubiquinol---cytochrome-c reductase, EC 7.1.1.8, 1.10.2.2
   2 Cytochrome c3+ [extracellular space] + Ubiquinol-8 [extracellular space] => 2 H+ [cytosol] + 2 Cytochrome c2+ [extracellular space] + Ubiquinone-8 [extracellular space]
   Genes: NODE_6_132999_134186 and NODE_9_65631_67019

4. cytochrome-c reductase (ubiquinol8: 4 protons translocated), EC 7.1.1.8, 1.10.2.2
   2 Cytochrome c3+ [cytosol] + Ubiquinol-8 [cytosol] => 2 Cytochrome c2+ [cytosol] + 2 H+ [extracellular space] + Ubiquinone-8 [cytosol]
   Genes: NODE_6_132999_134186 and NODE_9_65631_67019

Subsystem: formate to nitrite electron transfer